One subsystem of AGORA2 Pseudomonas stutzeri TS44, a genome-scale metabolic model of Pseudomonas stutzeri TS44, version 2.01: 30 reactions and 18 genes.
Reactions are grouped by the subsystem they have in other AGORA2 strains.

reaction | equation | compartment | EC | gene rule | PMID
3-deoxy-D-manno-octulosonic-acid 8-phosphate synthease, reversible | D-Arabinose 5-phosphate + H2O + Phosphoenolpyruvate <-> 3-Deoxy-D-manno-octulosonate 8-phosphate + phosphate | cytoplasm | 2.5.1.55 | YO5_RS16880 | -
3-deoxy-manno-octulosonate-8-phosphatase | H2O + 3-Deoxy-D-manno-octulosonate 8-phosphate -> 3-Deoxy-D-manno-2-octulosonate + phosphate | cytoplasm | 3.1.3.45 | YO5_RS05205 | -
3-deoxy-manno-octulosonate cytidylyltransferase | CTP + 3-Deoxy-D-manno-2-octulosonate -> CMP-3-deoxy-D-manno-octulosonate + Diphosphate | cytoplasm | 2.7.7.38 | YO5_RS05940 | -
3-deoxy-D-manno-octulosonic acid transferase | CMP-3-deoxy-D-manno-octulosonate + KDO-lipid IV(A) <-> CMP + H+ + KDO(2)-lipid IV(A) | cytoplasm | 2.4.99.13 | - | -
Endotoxin Synthesis (lauroyl transferase) | Dodecanoyl-ACP (n-C12:0ACP) + KDO(2)-lipid IV(A) -> acyl carrier protein + KDO(2)-lipid IV(A) with laurate | cytoplasm | 2.3.1.- | YO5_RS05675 or YO5_RS02060 | -
Endotoxin Synthesis (myristoyl transferase) | KDO(2)-lipid IV(A) with laurate + Myristoyl-ACP (n-C14:0ACP) -> acyl carrier protein + KDO(2)-lipid (A) | cytoplasm | 2.3.1.- | - | -
heptosyltransferase I (LPS core synthesis) | ADP-L-glycero-D-manno-heptose + KDO(2)-lipid (A) -> ADP + H+ + heptosyl-kdo2-lipidA | cytoplasm | 2.4.1.- | YO5_RS02730 | -
heptosyltransferase II (LPS core synthesis) | ADP-L-glycero-D-manno-heptose + heptosyl-kdo2-lipidA -> ADP + H+ + heptosyl-heptosyl-kdo2-lipidA | cytoplasm | 2.4.1.- | YO5_RS02735 | -
LPS heptose kinase I (LPS core synthesis) | ATP + heptosyl-heptosyl-kdo2-lipidA -> ADP + H+ + phospho-heptosyl-heptosyl-kdo2-lipidA | cytoplasm | 2.7.1.166 | YO5_RS02720 | -
heptosyltransferase III (LPS core synthesis) | ADP-L-glycero-D-manno-heptose + phospho-heptosyl-heptosyl-kdo2-lipidA -> ADP + H+ + heptosyl-phospho-heptosyl-heptosyl-kdo2-lipidA | cytoplasm | 2.4.1.- | - | -
LPS heptose kinase II (LPS core synthesis) | ATP + heptosyl-phospho-heptosyl-heptosyl-kdo2-lipidA -> ADP + H+ + phospho-heptosyl-phospho-heptosyl-heptosyl-kdo2-lipidA | cytoplasm | 2.7.1.167 | - | -
3-deoxy-D-manno-octulosonic acid transferase III (LPS core biosynthesis) | CMP-3-deoxy-D-manno-octulosonate + phospho-heptosyl-phospho-heptosyl-heptosyl-kdo2-lipidA -> CMP + H+ + kdo-phospho-heptosyl-phospho-heptosyl-heptosyl-kdo2-lipidA | cytoplasm | 2.4.99.12 | - | -
rhamnosyltransferase I (LPS core biosynthesis) | dTDP-L-rhamnose + kdo-phospho-heptosyl-phospho-heptosyl-heptosyl-kdo2-lipidA -> dTDP + H+ + inner core oligosaccharide lipid A (E coli) | cytoplasm | 2.4.1.- | - | -
glucosyltransferase I (LPS core synthesis) | inner core oligosaccharide lipid A (E coli) + UDPglucose -> glucosyl-inner core oligosaccharide lipid A + H+ + UDP | cytoplasm | 2.4.1.- | YO5_RS02725 | -
galactosyltransferase I (LPS core synthesis) | glucosyl-inner core oligosaccharide lipid A + UDPglucose -> galactosyl-glucosyl-inner core oligosaccharide lipid A + H+ + UDP | cytoplasm | 2.4.1.- | - | -
glucosyltransferase II (LPS core synthesis) | galactosyl-glucosyl-inner core oligosaccharide lipid A + UDPglucose -> glucosyl-galactosyl-glucosyl-inner core oligosaccharide lipid A + H+ + UDP | cytoplasm | 2.4.1.- | - | -
glucosyltransferase III (LPS core synthesis) | glucosyl-galactosyl-glucosyl-inner core oligosaccharide lipid A + UDPglucose -> glucosyl-glucosyl-galactosyl-glucosyl-inner core oligosaccharide lipid A + H+ + UDP | cytoplasm | 2.4.1.- | - | -
heptosyltransferase IV (LPS core synthesis) | ADP-L-glycero-D-manno-heptose + glucosyl-glucosyl-galactosyl-glucosyl-inner core oligosaccharide lipid A -> ADP + core oligosaccharide lipid A + H+ | cytoplasm | 2.4.1.56 | - | -
3-deoxy-D-manno-octulosonic acid transferase | CMP-3-deoxy-D-manno-octulosonate + 2,3,23-Tetrakis(beta-hydroxymyristoyl)-D-glucosaminyl-1,6-beta-D-glucosamine 1,4-bisphosphate -> CMP + H+ + KDO-lipid IV(A) | cytoplasm | 2.4.99.12 | - | -
sedoheptulose 7-phosphate isomerase (reversible) | Sedoheptulose 7-phosphate <-> D-Glycero-D-manno-heptose 7-phosphate | cytoplasm | 5.3.1.- | - | -
D-glycero-D-manno-heptose 7-phosphate kinase | ATP + D-Glycero-D-manno-heptose 7-phosphate -> ADP + D-Glycero-D-manno-heptose 1,7-bisphosphate + H+ | cytoplasm | 2.7.1.167, 2.7.7.70 | - | -
D-glycero-D-manno-heptose 1,7-bisphosphate phosphatase | D-Glycero-D-manno-heptose 1,7-bisphosphate + H2O -> D-Glycero-D-manno-heptose 1-phosphate + phosphate | cytoplasm | 3.1.3.82, 3.1.3.83 | YO5_RS02080 | -
D-glycero-D-manno-hepose 1-phosphate adenyltransferase | ATP + D-Glycero-D-manno-heptose 1-phosphate + H+ -> ADP-D-glycero-D-manno-heptose + Diphosphate | cytoplasm | 2.7.1.167, 2.7.7.70 | - | -
ADP-D-glycero-D-manno-heptose epimerase | ADP-D-glycero-D-manno-heptose -> ADP-L-glycero-D-manno-heptose | cytoplasm | 5.1.3.20 | - | -
dTDP-4-dehydrorhamnose reductase, reversible | dTDP-4-dehydro-6-deoxy-L-mannose(2-) + H+ + NADPH <-> dTDP-L-rhamnose + NADP+ | cytoplasm | 1.1.1.133 | YO5_RS10465 or YO5_RS11660 or YO5_RS01510 | -
UDP-3-O-acetylglucosamine deacetylase | H2O + UDP-3-O-(3-hydroxytetradecanoyl)-N-acetylglucosamine -> Acetate + UDP-3-O-(3-hydroxytetradecanoyl)-D-glucosamine | cytoplasm | 3.5.1.108 | YO5_RS04940 | -
UDP-3-O-(3-hydroxymyristoyl)glucosamine acyltransferase | (R)-3-Hydroxytetradecanoyl-[acyl-carrier protein] + UDP-3-O-(3-hydroxytetradecanoyl)-D-glucosamine -> acyl carrier protein + H+ + UDP-2,3-bis(3-hydroxytetradecanoyl)glucosamine | cytoplasm | 2.3.1.191 | YO5_RS16925 | -
Lipid A disaccaride synthase | 2,3-Bis(3-hydroxytetradecanoyl)-beta-D-glucosaminyl 1-phosphate + UDP-2,3-bis(3-hydroxytetradecanoyl)glucosamine -> H+ + Lipid A Disaccharide + UDP | cytoplasm | 2.4.1.182 | YO5_RS16910 | -
Tetraacyldisaccharide 4kinase | ATP + Lipid A Disaccharide -> ADP + H+ + 2,3,23-Tetrakis(beta-hydroxymyristoyl)-D-glucosaminyl-1,6-beta-D-glucosamine 1,4-bisphosphate | cytoplasm | 2.7.1.130 | YO5_RS05930 | -
UDP-sugar hydrolase | H2O + UDP-2,3-bis(3-hydroxytetradecanoyl)glucosamine -> 2 H+ + 2,3-Bis(3-hydroxytetradecanoyl)-beta-D-glucosaminyl 1-phosphate + UMP | cytoplasm | 3.6.1.45 | YO5_RS13305 | -

Subsystem: Lipopolysaccharide biosynthesis